One subsystem of AGORA2 Streptococcus pneumoniae 7879 04, a genome-scale metabolic model of Streptococcus pneumoniae 7879 04, version 2.01: 3 reactions.

- H2O + hyaluronan -> D-glucuronate + hyaluronan degradation product 1 in the extracellular space. beta-glucuronidase, hyaluronan degradation (EC 3.2.1.31), no gene assigned.
- H2O + hyaluronan degradation product 1 -> N-acetyl-D-glucosamine + hyaluronan biosynthesis, precursor 1 in the extracellular space. beta-N-acetylhexosaminidase, hyaluronan degradation (EC 3.2.1.52), no gene assigned.
- 2 H2O + hyaluronan biosynthesis, precursor 1 -> N-acetyl-D-glucosamine + D-glucuronate in the extracellular space. beta-glucuronidase, hyaluronan degradation (EC 3.2.1.31), no gene assigned.

Subsystem: Hyaluronan metabolism